Serotonin and melatonin biosynthesis in Homo sapiens
Subsystem of blankName (saracardoso/Metabolic_Models), a genome-scale metabolic model of Homo sapiens. It holds 13 reactions and 29 genes.

1. MAR04537, EC 1.14.16.4
   O2 + tetrahydrobiopterin + tryptophan -> 4alpha-hydroxytetrahydrobiopterin + 5-hydroxy-L-tryptophan  (cytosol)
   Genes: TPH1 or TPH2
   KEGG R07213; MetaNetX MNXR107187

2. MAR04545, EC 4.1.1.28
   5-hydroxy-L-tryptophan + H+ -> CO2 + serotonin  (cytosol)
   Genes: DDC
   Evidence: PMID 11513473
   Rhea 18534, 18533; KEGG R02701; MetaNetX MNXR107676, MNXR95078

3. MAR04546, EC 2.3.1.87
   acetyl-CoA + serotonin -> CoA + H+ + N-acetyl-serotonin  (cytosol)
   Genes: AANAT
   KEGG R02911

4. MAR04547, EC 2.1.1.4
   N-acetyl-serotonin + SAM -> H+ + melatonin + SAH  (cytosol)
   Genes: ASMT
   KEGG R03130

5. MAR04548, EC 1.14.14.1
   6-hydroxymelatonin + H+ <-> hydroxide + melatonin  (cytosol)
   Genes: CYP1B1 or CYP1A1 or CYP1A2
   Evidence: PMID 12044950
   KEGG R03629; MetaNetX MNXR103669, MNXR108309

6. MAR04552
   hydroxide + melatonin -> melatonin radical  (cytosol)
   Evidence: PMID 12044950 Closed in the default model.

7. MAR04550, EC 1.13.11.52
   melatonin + O2 -> formyl-N-acetyl-5-methoxykynurenamine  (cytosol)
   Genes: IDO1 or IDO2
   Evidence: PMID 12044950, 12044950
   KEGG R03628; MetaNetX MNXR101457, MNXR108308 Closed in the default model.

8. MAR04558, EC 1.4.3.4
   H2O + O2 + serotonin -> 5-hydroxyindoleacetaldehyde + H+ + H2O2 + NH3  (cytosol)
   Genes: MAOB or MAOA
   KEGG R02908; MetaNetX MNXR95082

9. MAR04559, EC 1.2.1.3
   5-hydroxyindoleacetaldehyde + H2O + NAD+ -> 5-hydroxyindoleacetate + 2 H+ + NADH  (cytosol)
   Genes: ALDH3A2 or ALDH2 or ALDH1B1 or ALDH9A1 or ALDH7A1
   Evidence: PMID 8155713, 8605195
   KEGG R04903; MetaNetX MNXR109205, MNXR95081

10. MAR04560, EC 1.2.3.1
   5-hydroxyindoleacetaldehyde + H2O + O2 -> 5-hydroxyindoleacetate + H+ + H2O2  (cytosol)
   Genes: AOX1
   Evidence: PMID 11569919, 16143537
   KEGG R04904; MetaNetX MNXR109206, MNXR95080 Closed in the default model.

11. MAR04561, EC 1.1.1.1
   5-hydroxyindoleacetaldehyde + H+ + NADPH <-> 5-hydroxytryptophol + NADP+  (cytosol)
   Genes: ADHFE1 or ADH6 or ADH1A or ADH7 or ADH1B or ADH5 or ADH4 or ADH1C
   Evidence: PMID 10336614, 10336614, 10336614
   MetaNetX MNXR103537

12. MAR04563, EC 2.1.1.6
   5-hydroxytryptophol + SAM -> 5-methoxytryptophol + H+ + SAH  (cytosol)
   Genes: COMT or LRRC51 or TOMT
   Evidence: PMID 7743212, 11821057
   MetaNetX MNXR103698

13. MAR04553
   cyclic-3-hydroxymelatonin + H2O -> hydroxide + melatonin radical  (cytosol)
   Evidence: PMID 12044950 Closed in the default model.